# Porphyrin metabolism - Synechococcus sp. CC9311
KEGG pathway syg00860
Organism: Synechococcus sp. CC9311 (Prokaryotes > Bacteria > Cyanobacteriota > Synechococcus)
Genes are placed on KEGG's reference pathway by orthology. The organism may not use every step.
Class: Metabolism > Metabolism of cofactors and vitamins

Heme biosynthesis, plants and bacteria, glutamate => heme (module M00121, complete in this genome)
(1) L-Glutamate => L-Glutamyl-tRNA(Glu). tRNA(Glu) + L-Glutamate + ATP <=> L-Glutamyl-tRNA(Glu) + Diphosphate + AMP (R05578, EC 6.1.1.17). Catalysed by glutamyl-tRNA synthetase: gltX (sync_2163), glnS (sync_2190).
(2) L-Glutamyl-tRNA(Glu) => (S)-4-Amino-5-oxopentanoate. L-Glutamyl-tRNA(Glu) + NADPH + H+ <=> (S)-4-Amino-5-oxopentanoate + tRNA(Glu) + NADP+ (R04109, EC 1.2.1.70). Catalysed by glutamyl-tRNA reductase: hemA (sync_1686).
(3) (S)-4-Amino-5-oxopentanoate => 5-Aminolevulinate. 5-Aminolevulinate <=> (S)-4-Amino-5-oxopentanoate (R02272, EC 5.4.3.8). Catalysed by glutamate-1-semialdehyde 2,1-aminomutase: hemL (sync_2058).
(4) 5-Aminolevulinate => Porphobilinogen. 2 5-Aminolevulinate <=> Porphobilinogen + 2 H2O (R00036, EC 4.2.1.24). Catalysed by porphobilinogen synthase: hemB (sync_2398).
(5) Porphobilinogen => Hydroxymethylbilane. 4 Porphobilinogen + H2O <=> Hydroxymethylbilane + 4 Ammonia (R00084, EC 2.5.1.61). Catalysed by hydroxymethylbilane synthase: hemC (sync_2036).
(6) Hydroxymethylbilane => Uroporphyrinogen III. Hydroxymethylbilane <=> Uroporphyrinogen III + H2O (R03165, EC 4.2.1.75). Catalysed by uroporphyrinogen-III synthase: hemD (sync_2565).
(7) Uroporphyrinogen III => Coproporphyrinogen III. Uroporphyrinogen III <=> Coproporphyrinogen III + 4 CO2 (R03197, EC 4.1.1.37). Catalysed by uroporphyrinogen decarboxylase: hemE (sync_1887).
(8) Coproporphyrinogen III => Protoporphyrinogen IX. Coproporphyrinogen III + Oxygen <=> Protoporphyrinogen IX + 2 CO2 + 2 H2O (R03220, EC 1.3.3.3). Catalysed by coproporphyrinogen III oxidase: hemF (sync_0467).
(9) Protoporphyrinogen IX => Protoporphyrin. Protoporphyrinogen IX + 3 Acceptor <=> Protoporphyrin + 3 Reduced acceptor (R12605, EC 1.3.99.-). Catalysed by protoporphyrinogen IX oxidase: sync_1358.
(10) Protoporphyrin => Heme. Protoporphyrin + Fe2+ <=> Heme + 2 H+ (R00310, EC 4.98.1.1). Catalysed by protoporphyrin/coproporphyrin ferrochelatase: hemH (sync_2000).

Cobalamin biosynthesis, anaerobic, uroporphyrinogen III => sirohydrochlorin => cobyrinate a,c-diamide (module M00924, partly present)
(1) Uroporphyrinogen III => Precorrin 2. 2 S-Adenosyl-L-methionine + Uroporphyrinogen III <=> 2 S-Adenosyl-L-homocysteine + Precorrin 2 (R03194, EC 2.1.1.107). Catalysed by uroporphyrin-III C-methyltransferase: cobA (sync_2896).
(2) Precorrin 2 => Sirohydrochlorin. Reaction R03947. No gene is listed for this step.
(3) Sirohydrochlorin => Cobalt-sirohydrochlorin. Sirohydrochlorin + Cobalt ion <=> Cobalt-sirohydrochlorin + 2 H+ (R05807, EC 4.99.1.3). Catalysed by sirohydrochlorin cobaltochelatase: cbiX (sync_1195).
(4) Cobalt-sirohydrochlorin => Cobalt-factor III. Cobalt-sirohydrochlorin + S-Adenosyl-L-methionine <=> Cobalt-factor III + S-Adenosyl-L-homocysteine (R05808, EC 2.1.1.151). Catalysed by precorrin-2/cobalt-factor-2 C20-methyltransferase: cobI (sync_0590).
(5) Cobalt-factor III => Cobalt-precorrin 4. S-Adenosyl-L-methionine + Cobalt-factor III + Reduced acceptor <=> S-Adenosyl-L-homocysteine + Cobalt-precorrin 4 + Acceptor (R11580, EC 2.1.1.272). Catalysed by cobalt-precorrin 5A hydrolase / cobalt-factor III methyltransferase / precorrin-3B C17-methyltransferase: cbiG_cobJ (sync_0391).
(6) Cobalt-precorrin 4 => Cobalt-precorrin 5A. Cobalt-precorrin 4 + S-Adenosyl-L-methionine <=> Cobalt-precorrin 5A + S-Adenosyl-L-homocysteine (R05810, EC 2.1.1.271). Catalysed by precorrin-4/cobalt-precorrin-4 C11-methyltransferase: cobM (sync_2146).
(7) Cobalt-precorrin 5A => Cobalt-precorrin 5B. Cobalt-precorrin 5A + H2O <=> Cobalt-precorrin 5B + Acetaldehyde (R07772, EC 3.7.1.12). Catalysed by cobalt-precorrin 5A hydrolase / cobalt-factor III methyltransferase / precorrin-3B C17-methyltransferase: cbiG_cobJ.
(8) Cobalt-precorrin 5B => Cobalt-precorrin 6. Cobalt-precorrin 5B + S-Adenosyl-L-methionine <=> Cobalt-precorrin 6 + S-Adenosyl-L-homocysteine (R07773, EC 2.1.1.195). Catalysed by cobalt-precorrin-5B (C1)-methyltransferase: cbiD (sync_0046).
(9) Cobalt-precorrin 6 => Cobalt-dihydro-precorrin 6. Cobalt-precorrin 6 + NADH + H+ <=> Cobalt-dihydro-precorrin 6 + NAD+ (R05812, EC 1.3.1.106). Catalysed by precorrin-6A/cobalt-precorrin-6A reductase: cobK (sync_2025).
(10) Cobalt-dihydro-precorrin 6 => Cobalt-precorrin 7. Cobalt-dihydro-precorrin 6 + S-Adenosyl-L-methionine <=> Cobalt-precorrin 7 + S-Adenosyl-L-homocysteine + CO2 (R07774, EC 2.1.1.196). Catalysed by precorrin-6B C5,15-methyltransferase / cobalt-precorrin-6B C5,C15-methyltransferase: cbiE_cbiT (sync_0810).
(11) Cobalt-precorrin 7 => Cobalt-precorrin 8. Cobalt-precorrin 7 + S-Adenosyl-L-methionine <=> Cobalt-precorrin 8 + S-Adenosyl-L-homocysteine (R07775, EC 2.1.1.289). Catalysed by precorrin-6B C5,15-methyltransferase / cobalt-precorrin-6B C5,C15-methyltransferase: cbiE_cbiT.
(12) Cobalt-precorrin 8 <=> Cobyrinate (R05814, EC 5.4.99.60). Catalysed by precorrin-8X/cobalt-precorrin-8 methylmutase: cobH (sync_0078).
(13) Cobyrinate => Cob(II)yrinate a,c diamide. Cobyrinate + 2 L-Glutamine + 2 ATP + 2 H2O <=> Cob(II)yrinate a,c diamide + 2 L-Glutamate + 2 ADP + 2 Orthophosphate (R05815, EC 6.3.5.11). Catalysed by cobyrinic acid a,c-diamide synthase: cobB (sync_1000).

Cobalamin biosynthesis, aerobic, uroporphyrinogen III => precorrin 2 => cobyrinate a,c-diamide (module M00925, partly present)
(1) Uroporphyrinogen III => Precorrin 2. Reaction R03194 (cobA), as in step 1 of module M00924.
(2) Precorrin 2 => Precorrin 3A. S-Adenosyl-L-methionine + Precorrin 2 <=> S-Adenosyl-L-homocysteine + Precorrin 3A + H+ (R03948, EC 2.1.1.130). Catalysed by precorrin-2/cobalt-factor-2 C20-methyltransferase: cobI.
(3) Precorrin 3A => Precorrin 3B. Reaction R05217. No gene is listed for this step.
(4) Precorrin 3B => Precorrin 4. S-Adenosyl-L-methionine + Precorrin 3B <=> S-Adenosyl-L-homocysteine + Precorrin 4 (R05180, EC 2.1.1.131). Catalysed by cobalt-precorrin 5A hydrolase / cobalt-factor III methyltransferase / precorrin-3B C17-methyltransferase: cbiG_cobJ.
(5) Precorrin 4 => Precorrin 5. S-Adenosyl-L-methionine + Precorrin 4 <=> S-Adenosyl-L-homocysteine + Precorrin 5 (R05181, EC 2.1.1.133). Catalysed by precorrin-4/cobalt-precorrin-4 C11-methyltransferase: cobM.
(6) Precorrin 5 => Precorrin 6X. Reaction R05219. No gene is listed for this step.
(7) Precorrin 6X => Precorrin 6Y. Precorrin 6Y + NADP+ <=> Precorrin 6X + NADPH + H+ (R05150, EC 1.3.1.54). Catalysed by precorrin-6A/cobalt-precorrin-6A reductase: cobK.
(8) Precorrin 6Y => Precorrin 8X. 2 S-Adenosyl-L-methionine + Precorrin 6Y <=> 2 S-Adenosyl-L-homocysteine + Precorrin 8X + CO2 (R05149, EC 2.1.1.132). Catalysed by precorrin-6B C5,15-methyltransferase / cobalt-precorrin-6B C5,C15-methyltransferase: cbiE_cbiT.
(9) Precorrin 8X <=> Hydrogenobyrinate (R05177, EC 5.4.99.61). Catalysed by precorrin-8X/cobalt-precorrin-8 methylmutase: cobH.
(10) Hydrogenobyrinate => Hydrogenobyrinate a,c diamide. Hydrogenobyrinate + 2 L-Glutamine + 2 ATP + 2 H2O <=> Hydrogenobyrinate a,c diamide + 2 Orthophosphate + 2 L-Glutamate + 2 ADP (R05224, EC 6.3.5.9). Catalysed by cobyrinic acid a,c-diamide synthase: cobB.
(11) Hydrogenobyrinate a,c diamide => Cob(II)yrinate a,c diamide. Hydrogenobyrinate a,c diamide + Cobalt ion + ATP + H2O <=> Cob(II)yrinate a,c diamide + Orthophosphate + ADP + H+ (R05227, EC 6.6.1.2). Catalysed by cobaltochelatase CobN: cobN (sync_1355).

Cobalamin biosynthesis, cobyrinate a,c-diamide => cobalamin (module M00122, partly present)
(1) Cob(II)yrinate a,c diamide => Adenosyl cobyrinate a,c diamide. 2 ATP + 2 Cob(II)yrinate a,c diamide + [Reduced NADPH---hemoprotein reductase] <=> 2 Triphosphate + 2 Adenosyl cobyrinate a,c diamide + [Oxidized NADPH---hemoprotein reductase] (R12184, EC 2.5.1.17). Catalysed by cob(I)alamin adenosyltransferase: sync_0318; cob(I)alamin adenosyltransferase: cobO-1 (sync_0453), cobO-2 (sync_2003).
(2) Adenosyl cobyrinate a,c diamide => Adenosyl cobyrinate hexaamide. Adenosyl cobyrinate a,c diamide + 4 L-Glutamine + 4 ATP + 4 H2O <=> Adenosyl cobyrinate hexaamide + 4 L-Glutamate + 4 Orthophosphate + 4 ADP (R05225, EC 6.3.5.10). Catalysed by adenosylcobyric acid synthase: cobQ (sync_0893).
(3) Adenosyl cobyrinate hexaamide => Adenosyl cobinamide. ATP + Adenosyl cobyrinate hexaamide + (R)-1-Aminopropan-2-ol <=> ADP + Orthophosphate + Adenosyl cobinamide (R07302, EC 6.3.1.10). Catalysed by adenosylcobinamide-phosphate synthase: cobD-1 (sync_0724).
(4) Adenosyl cobinamide => Adenosyl cobinamide phosphate. Adenosyl cobinamide + ATP <=> Adenosyl cobinamide phosphate + ADP (R05221, EC 2.7.1.156). Catalysed by adenosylcobinamide kinase / adenosylcobinamide-phosphate guanylyltransferase: sync_1327. Alternatively: Adenosyl cobinamide + GTP <=> Adenosyl cobinamide phosphate + GDP (R06558, EC 2.7.1.156). Catalysed by adenosylcobinamide kinase / adenosylcobinamide-phosphate guanylyltransferase: sync_1327.
Alternative to steps 3-4: Adenosyl cobyrinate hexaamide => Adenosyl cobinamide phosphate. Adenosyl cobyrinate hexaamide + D-1-Aminopropan-2-ol O-phosphate + ATP <=> Adenosyl cobinamide phosphate + ADP + Orthophosphate (R06529, EC 6.3.1.10). Catalysed by adenosylcobinamide-phosphate synthase: cobD-1.
(5) Adenosyl cobinamide phosphate => Adenosine-GDP-cobinamide. Adenosyl cobinamide phosphate + GTP <=> Adenosine-GDP-cobinamide + Diphosphate (R05222, EC 2.7.7.62). Catalysed by adenosylcobinamide kinase / adenosylcobinamide-phosphate guanylyltransferase: sync_1327.
(6) New starting compound: Dimethylbenzimidazole => N1-(5-Phospho-alpha-D-ribosyl)-5,6-dimethylbenzimidazole. Reaction R04148. No gene is listed for this step.
(7) N1-(5-Phospho-alpha-D-ribosyl)-5,6-dimethylbenzimidazole => alpha-Ribazole. Reaction R04594. No gene is listed for this step.
(8) Adenosine-GDP-cobinamide + alpha-Ribazole => Cobamide coenzyme. Cobamide coenzyme + GMP <=> Adenosine-GDP-cobinamide + alpha-Ribazole (R05223, EC 2.7.8.26). Catalysed by adenosylcobinamide-GDP ribazoletransferase: cobS (sync_0285).

Further reactions
Coproporphyrin III => Fe-coproporphyrin III. Fe-coproporphyrin III + 2 H+ <=> Coproporphyrin III + Fe2+ (R11329, EC 4.99.1.9). Catalysed by protoporphyrin/coproporphyrin ferrochelatase: hemH.
Cob(I)yrinate a,c diamide => Adenosyl cobyrinate a,c diamide. Cob(I)yrinate a,c diamide + ATP <=> Adenosyl cobyrinate a,c diamide + Triphosphate (R05220, EC 2.5.1.17). Catalysed by cob(I)alamin adenosyltransferase: sync_0318; cob(I)alamin adenosyltransferase: cobO-1, cobO-2.
Uroporphyrinogen I => Coproporphyrinogen I. Uroporphyrinogen I <=> Coproporphyrinogen I + 4 CO2 (R04972, EC 4.1.1.37). Catalysed by uroporphyrinogen decarboxylase: hemE.
Protoporphyrin => Magnesium protoporphyrin. ATP + Protoporphyrin + Magnesium cation + H2O <=> ADP + Orthophosphate + Magnesium protoporphyrin + 2 H+ (R03877, EC 6.6.1.1). Catalysed by magnesium chelatase subunit H: chlH (sync_1220); magnesium chelatase subunit D: chlD (sync_0248); magnesium chelatase subunit I: chlI (sync_0962).
Magnesium protoporphyrin => Magnesium protoporphyrin monomethyl ester. S-Adenosyl-L-methionine + Magnesium protoporphyrin <=> S-Adenosyl-L-homocysteine + Magnesium protoporphyrin monomethyl ester (R04237, EC 2.1.1.11). Catalysed by magnesium-protoporphyrin O-methyltransferase: chlM (sync_2640).
Magnesium protoporphyrin monomethyl ester => 13(1)-Hydroxy-magnesium-protoporphyrin IX 13-monomethyl ester. Magnesium protoporphyrin monomethyl ester + NADPH + H+ + Oxygen <=> 13(1)-Hydroxy-magnesium-protoporphyrin IX 13-monomethyl ester + NADP+ + H2O (R06265, EC 1.14.13.81). Catalysed by magnesium-protoporphyrin IX monomethyl ester (oxidative) cyclase: acsF (sync_1304).
13(1)-Hydroxy-magnesium-protoporphyrin IX 13-monomethyl ester => 13(1)-Oxo-magnesium-protoporphyrin IX 13-monomethyl ester. 13(1)-Hydroxy-magnesium-protoporphyrin IX 13-monomethyl ester + NADPH + H+ + Oxygen <=> 13(1)-Oxo-magnesium-protoporphyrin IX 13-monomethyl ester + NADP+ + 2 H2O (R06266, EC 1.14.13.81). Catalysed by magnesium-protoporphyrin IX monomethyl ester (oxidative) cyclase: acsF.
13(1)-Oxo-magnesium-protoporphyrin IX 13-monomethyl ester => Divinylprotochlorophyllide. 13(1)-Oxo-magnesium-protoporphyrin IX 13-monomethyl ester + NADPH + H+ + Oxygen <=> Divinylprotochlorophyllide + NADP+ + 2 H2O (R06267, EC 1.14.13.81). Catalysed by magnesium-protoporphyrin IX monomethyl ester (oxidative) cyclase: acsF.
Protochlorophyllide => Chlorophyllide. Chlorophyllide + NADP+ <=> Protochlorophyllide + NADPH + H+ (R03845, EC 1.3.1.33). Catalysed by protochlorophyllide reductase: sync_1162, sync_1976, sync_2830.
Chlorophyllide => Chlorophyll a. Chlorophyllide + Phytyl diphosphate <=> Chlorophyll a + Diphosphate (R06284, EC 2.5.1.62). Catalysed by chlorophyll/bacteriochlorophyll a synthase: chlG (sync_0696).
Bacteriochlorophyllide b => Geranylgeranyl bacteriochlorophyllide b. Bacteriochlorophyllide b + Geranylgeranyl diphosphate <=> Geranylgeranyl bacteriochlorophyllide b + Diphosphate (R11517, EC 2.5.1.133). Catalysed by chlorophyll/bacteriochlorophyll a synthase: chlG.
Geranylgeranyl bacteriochlorophyllide b => Bacteriochlorophyll b. Geranylgeranyl bacteriochlorophyllide b + 3 NADPH + 3 H+ <=> Bacteriochlorophyll b + 3 NADP+ (R11518, EC 1.3.1.111). Catalysed by geranylgeranyl diphosphate/geranylgeranyl-bacteriochlorophyllide a reductase: chlP (sync_1282).
Bacteriochlorophyllide a => Geranylgeranyl bacteriochlorophyllide a. Geranylgeranyl diphosphate + Bacteriochlorophyllide a <=> Geranylgeranyl bacteriochlorophyllide a + Diphosphate (R11514, EC 2.5.1.133). Catalysed by chlorophyll/bacteriochlorophyll a synthase: chlG.
Geranylgeranyl bacteriochlorophyllide a => Bacteriochlorophyll a. Bacteriochlorophyll a + 3 NADP+ <=> Geranylgeranyl bacteriochlorophyllide a + 3 NADPH + 3 H+ (R11226, EC 1.3.1.111). Catalysed by geranylgeranyl diphosphate/geranylgeranyl-bacteriochlorophyllide a reductase: chlP.
Chlorophyllide b => Chlorophyll b. Chlorophyllide b + Phytyl diphosphate <=> Chlorophyll b + Diphosphate (R09067, EC 2.5.1.62). Catalysed by chlorophyll/bacteriochlorophyll a synthase: chlG.
Protochlorophyllide => Chlorophyllide. Chlorophyllide + Oxidized ferredoxin + 2 ADP + 2 Orthophosphate <=> Protochlorophyllide + Reduced ferredoxin + 2 ATP + 2 H2O (R06282, EC 1.3.7.7). Catalysed by light-independent protochlorophyllide reductase subunit L: chlL (sync_1975); light-independent protochlorophyllide reductase subunit N: chlN (sync_1973); light-independent protochlorophyllide reductase subunit B: chlB (sync_1974).
Divinylprotochlorophyllide => Divinyl chlorophyllide a. Divinyl chlorophyllide a + NADP+ <=> Divinylprotochlorophyllide + NADPH + H+ (R06286, EC 1.3.1.33). Catalysed by protochlorophyllide reductase: sync_1162, sync_1976, sync_2830.
Divinyl chlorophyllide a => Chlorophyllide. Divinyl chlorophyllide a + NADPH + H+ <=> Chlorophyllide + NADP+ (R06272, EC 1.3.1.75). Catalysed by divinyl chlorophyllide a 8-vinyl-reductase: sync_1014.
Divinylprotochlorophyllide => Protochlorophyllide. Divinylprotochlorophyllide + NADPH + H+ <=> Protochlorophyllide + NADP+ (R06896, EC 1.3.1.75). Catalysed by divinyl chlorophyllide a 8-vinyl-reductase: sync_1014.
Biliverdin => (3Z)-Phycocyanobilin. Biliverdin + 4 Reduced ferredoxin <=> (3Z)-Phycocyanobilin + 4 Oxidized ferredoxin (R05817, EC 1.3.7.5). Catalysed by phycocyanobilin:ferredoxin oxidoreductase: pcyA (sync_1656).
Biliverdin => 15,16-Dihydrobiliverdin. Biliverdin + Reduced ferredoxin <=> 15,16-Dihydrobiliverdin + Oxidized ferredoxin (R05818, EC 1.3.7.2). Catalysed by 15,16-dihydrobiliverdin:ferredoxin oxidoreductase: sync_0491.
15,16-Dihydrobiliverdin => (3Z)-Phycoerythrobilin. 15,16-Dihydrobiliverdin + Reduced ferredoxin <=> (3Z)-Phycoerythrobilin + Oxidized ferredoxin (R05819, EC 1.3.7.3). Catalysed by phycoerythrobilin:ferredoxin oxidoreductase: pebB (sync_0490).
Heme => Heme O. Heme + H2O + trans,trans-Farnesyl diphosphate <=> Heme O + Diphosphate (R07411, EC 2.5.1.141). Catalysed by heme o synthase: cyoE (sync_2129).
Heme O => Heme A. Heme O + H2O + 2 Acceptor <=> Heme A + 2 Reduced acceptor (R07412, EC 1.17.99.9). Catalysed by heme a synthase: sync_2128.
Heme => Biliverdin + Fe2+. Heme + 6 Reduced ferredoxin + 3 Oxygen + 6 H+ <=> Biliverdin + Fe2+ + CO + 6 Oxidized ferredoxin + 3 H2O (R11579, EC 1.14.15.20). Catalysed by heme oxygenase (biliverdin-producing, ferredoxin): sync_0216.
Cob(I)alamin => Cobamide coenzyme. ATP + Cob(I)alamin <=> Triphosphate + Cobamide coenzyme (R01492, EC 2.5.1.17). Catalysed by cob(I)alamin adenosyltransferase: sync_0318; cob(I)alamin adenosyltransferase: cobO-1, cobO-2.
Cobinamide => Adenosyl cobinamide. ATP + Cobinamide <=> Triphosphate + Adenosyl cobinamide (R07268, EC 2.5.1.17). Catalysed by cob(I)alamin adenosyltransferase: sync_0318; cob(I)alamin adenosyltransferase: cobO-1, cobO-2.

Modules complete in this genome
Heme biosynthesis, plants and bacteria, glutamate => heme (M00121)
